Amino Acid Metabolism in an organism or community that the file does not name
Subsystem of CS_bin_14_pep (JianfengLiu1/Biohydrogen_GEMs_iMeta), a genome-scale metabolic model of an organism or community that the file does not name. It holds 5 reactions and 2 genes.
The model file names no subsystems; reactions are grouped by the subsystem or pathway that their identifiers have in BiGG, VMH, KEGG or MetaCyc, so a group may be only a fragment of its pathway.

reaction | equation | compartment | EC | gene rule | PMID
CBPS_1: Carbamoyl-phosphate synthase (glutamine-hydrolysing) | 2 ATP + L-Glutamine + H2O + Bicarbonate -> 2 ADP + Carbamoyl phosphate + L-Glutamate + 2 H+ + Phosphate | cytosol | - | CS_bin_14_GM001608 | -
MHPGLUT2: 5-methyltetrahydropteroyltriglutamate methyltransferase | S-Adenosyl-L-homocysteine + H+ + 5 Methyltetrahydropteroyltri L glutamate C25H36N8O12 <-> S-Adenosyl-L-methionine + Tetrahydropteroyltri L glutamate C24H34N8O12 | cytosol | - | - | -
PLPS: Pyridoxal-5-phosphate synthase | Glyceraldehyde 3-phosphate + L-Glutamine + Alpha-D-Ribose 5-phosphate -> L-Glutamate + 3 H2O + H+ + Phosphate + Pyridoxal 5'-phosphate | cytosol | - | CS_bin_14_GM001553 | -
PLPS_1: Pyridoxal-5-phosphate synthase | Glyceraldehyde 3-phosphate + L-Glutamine + D-Ribulose 5-phosphate -> L-Glutamate + 3 H2O + H+ + Phosphate + Pyridoxal 5'-phosphate | cytosol | - | CS_bin_14_GM001553 | -
THRS_2: Threonine synthase | H2O + O-Phospho-L-homoserine -> Phosphate + L-Threonine | cytosol | - | - | -